SRR9206270.asm1 (Gibbons-Lab/2021_microbiome_course_data): Transport, Inner Membrane (part 1 of 2)
Organism: an organism or community that the file does not name
223 reactions and 82 genes.
The model file names no subsystems; reactions are grouped by the subsystem or pathway that their identifiers have in BiGG, VMH, KEGG or MetaCyc, so a group may be only a fragment of its pathway.

reaction | equation | compartment | EC | gene rule | PMID
1,2 diacylglycerol transport via flipping (periplasm to cytoplasm, n-C12:0) | 1,2-Diacyl-sn-glycerol (didodecanoyl, n-C12:0) [periplasm] -> 1,2-Diacyl-sn-glycerol (didodecanoyl, n-C12:0) [cytosol] | several | - | - | -
1,2 diacylglycerol transport via flipping (periplasm to cytoplasm, n-C14:0) | 1,2-Diacyl-sn-glycerol (ditetradecanoyl, n-C14:0) [periplasm] -> 1,2-Diacyl-sn-glycerol (ditetradecanoyl, n-C14:0) [cytosol] | several | - | - | -
1,2 diacylglycerol transport via flipping (periplasm to cytoplasm, n-C14:1) | 1,2-Diacyl-sn-glycerol (ditetradec-7-enoyl, n-C14:1) [periplasm] -> 1,2-Diacyl-sn-glycerol (ditetradec-7-enoyl, n-C14:1) [cytosol] | several | - | - | -
1,2 diacylglycerol transport via flipping (periplasm to cytoplasm, n-C16:0) | 1,2-Diacyl-sn-glycerol (dihexadecanoyl, n-C16:0) [periplasm] -> 1,2-Diacyl-sn-glycerol (dihexadecanoyl, n-C16:0) [cytosol] | several | - | - | -
1,2 diacylglycerol transport via flipping (periplasm to cytoplasm, n-C16:1) | 1,2-Diacyl-sn-glycerol (dihexadec-9-enoyl, n-C16:1) [periplasm] -> 1,2-Diacyl-sn-glycerol (dihexadec-9-enoyl, n-C16:1) [cytosol] | several | - | - | -
1,2 diacylglycerol transport via flipping (periplasm to cytoplasm, n-C18:0) | 1,2-Diacyl-sn-glycerol (dioctadecanoyl, n-C18:0) [periplasm] -> 1,2-Diacyl-sn-glycerol (dioctadecanoyl, n-C18:0) [cytosol] | several | - | - | -
1,2 diacylglycerol transport via flipping (periplasm to cytoplasm, n-C18:1) | 1,2-Diacyl-sn-glycerol (dioctadec-11-enoyl, n-C18:1) [periplasm] -> 1,2-Diacyl-sn-glycerol (dioctadec-11-enoyl, n-C18:1) [cytosol] | several | - | - | -
(R)-Propane-1,2-diol facilitated transport (periplasm) | (R)-Propane-1,2-diol [periplasm] <-> (R)-Propane-1,2-diol [cytosol] | several | - | k141_87_166 | -
(S)-Propane-1,2-diol facilitated transport (periplasm) | (S)-Propane-1,2-diol [periplasm] <-> (S)-Propane-1,2-diol [cytosol] | several | - | k141_87_166 | -
1,4-alpha-D-glucan transport via ABC system (periplasm) | 1,4-alpha-D-glucan [periplasm] + ATP [cytosol] + H2O [cytosol] -> 1,4-alpha-D-glucan [cytosol] + ADP [cytosol] + H+ [cytosol] + Phosphate [cytosol] | several | - | k141_32_30 or k141_83_15 | -
2 5 diketo D gluconate transport via proton symport  reversible  periplasm | 2,5-diketo-D-gluconate [periplasm] + H+ [periplasm] -> 2,5-diketo-D-gluconate [cytosol] + H+ [cytosol] | several | - | - | -
2-Acyl-sn-glycero-3-phosphoethanolamine (n-C12:0) transporter via facilitated diffusion (periplasm) | 2-Acyl-sn-glycero-3-phosphoethanolamine (n-C12:0) [periplasm] -> 2-Acyl-sn-glycero-3-phosphoethanolamine (n-C12:0) [cytosol] | several | - | - | -
2-Acyl-sn-glycero-3-phosphoethanolamine (n-C14:0) transporter via facilitated diffusion (periplasm) | 2-Acyl-sn-glycero-3-phosphoethanolamine (n-C14:0) [periplasm] -> 2-Acyl-sn-glycero-3-phosphoethanolamine (n-C14:0) [cytosol] | several | - | - | -
2-Acyl-sn-glycero-3-phosphoethanolamine (n-C14:1) transporter via facilitated diffusion (periplasm) | 2-Acyl-sn-glycero-3-phosphoethanolamine (n-C14:1) [periplasm] -> 2-Acyl-sn-glycero-3-phosphoethanolamine (n-C14:1) [cytosol] | several | - | - | -
2-Acyl-sn-glycero-3-phosphoethanolamine (n-C16:0) transporter via facilitated diffusion (periplasm) | 2-Acyl-sn-glycero-3-phosphoethanolamine (n-C16:0) [periplasm] -> 2-Acyl-sn-glycero-3-phosphoethanolamine (n-C16:0) [cytosol] | several | - | - | -
2-Acyl-sn-glycero-3-phosphoethanolamine (n-C16:1) transporter via facilitated diffusion (periplasm) | 2-Acyl-sn-glycero-3-phosphoethanolamine (n-C16:1) [periplasm] -> 2-Acyl-sn-glycero-3-phosphoethanolamine (n-C16:1) [cytosol] | several | - | - | -
2-Acyl-sn-glycero-3-phosphoethanolamine (n-C18:0) transporter via facilitated diffusion (periplasm) | 2-Acyl-sn-glycero-3-phosphoethanolamine (n-C18:0) [periplasm] -> 2-Acyl-sn-glycero-3-phosphoethanolamine (n-C18:0) [cytosol] | several | - | - | -
2-Acyl-sn-glycero-3-phosphoethanolamine (n-C18:1) transporter via facilitated diffusion (periplasm) | 2-Acyl-sn-glycero-3-phosphoethanolamine (n-C18:1) [periplasm] -> 2-Acyl-sn-glycero-3-phosphoethanolamine (n-C18:1) [cytosol] | several | - | - | -
2-Acyl-sn-glycero-3-phosphoglycerol (n-C12:0) transporter via facilitated diffusion (periplasm) | 2-Acyl-sn-glycero-3-phosphoglycerol (n-C12:0) [periplasm] -> 2-Acyl-sn-glycero-3-phosphoglycerol (n-C12:0) [cytosol] | several | - | - | -
2-Acyl-sn-glycero-3-phosphoglycerol (n-C14:1) transporter via facilitated diffusion (periplasm) | 2-Acyl-sn-glycero-3-phosphoglycerol (n-C14:1) [periplasm] -> 2-Acyl-sn-glycero-3-phosphoglycerol (n-C14:1) [cytosol] | several | - | - | -
2-Acyl-sn-glycero-3-phosphoglycerol (n-C16:1) transporter via facilitated diffusion (periplasm) | 2-Acyl-sn-glycero-3-phosphoglycerol (n-C16:1) [periplasm] -> 2-Acyl-sn-glycero-3-phosphoglycerol (n-C16:1) [cytosol] | several | - | - | -
2-Acyl-sn-glycero-3-phosphoglycerol (n-C18:1) transporter via facilitated diffusion (periplasm) | 2-Acyl-sn-glycero-3-phosphoglycerol (n-C18:1) [periplasm] -> 2-Acyl-sn-glycero-3-phosphoglycerol (n-C18:1) [cytosol] | several | - | - | -
2 ketogluconate transporter | 2-Dehydro-D-gluconate [periplasm] + H+ [periplasm] -> 2-Dehydro-D-gluconate [cytosol] + H+ [cytosol] | several | - | - | -
4 Oxopentanoate transport via Na symport | 4 Oxopentanoate [periplasm] + Sodium [periplasm] -> 4 Oxopentanoate [cytosol] + Sodium [cytosol] | several | - | - | -
N-Acetyl-D-glucosamine transport via PEP:Pyr PTS  (periplasm) | N-Acetyl-D-glucosamine [periplasm] + Phosphoenolpyruvate [cytosol] -> N-Acetyl-D-glucosamine 6-phosphate [cytosol] + Pyruvate [cytosol] | several | - | k141_95_42 | -
Adenine transport via proton symport (reversible) (periplasm) | Adenine [periplasm] + H+ [periplasm] -> Adenine [cytosol] + H+ [cytosol] | several | - | k141_14_26 | -
Adenosine transport in via proton symport (periplasm) | Adenosine [periplasm] + H+ [periplasm] -> Adenosine [cytosol] + H+ [cytosol] | several | - | k141_108_55 | -
D-alanyl-D-alanine (DalaDala) transport via ABC system (periplasm) | D-Alanyl-D-alanine [periplasm] + ATP [cytosol] + H2O [cytosol] -> ADP [cytosol] + D-Alanyl-D-alanine [cytosol] + H+ [cytosol] + Phosphate [cytosol] | several | - | k141_22_197 | -
L-alanine transport via ABC system (periplasm) | L-Alanine [periplasm] + ATP [cytosol] + H2O [cytosol] -> ADP [cytosol] + L-Alanine [cytosol] + H+ [cytosol] + Phosphate [cytosol] | several | - | k141_50_115 or k141_5_33 or (k141_50_115 and k141_57_27) | -
L-alanine transport in via proton symport (periplasm) | L-Alanine [periplasm] + H+ [periplasm] -> L-Alanine [cytosol] + H+ [cytosol] | several | - | k141_108_109 | -
L-alanine transport in via sodium symport (periplasm) | L-Alanine [periplasm] + Sodium [periplasm] -> L-Alanine [cytosol] + Sodium [cytosol] | several | - | k141_14_29 | -
D-allose transport via ABC system (periplasm) | D-Allose [periplasm] + ATP [cytosol] + H2O [cytosol] -> ADP [cytosol] + D-Allose [cytosol] + H+ [cytosol] + Phosphate [cytosol] | several | - | k141_57_27 | -
Ampicilin transport  periplasm | Ampicillin [periplasm] -> Ampicillin [cytosol] | several | - | - | -
L-arginine transport via ABC system (periplasm) | L-Arginine [periplasm] + ATP [cytosol] + H2O [cytosol] -> ADP [cytosol] + L-Arginine [cytosol] + H+ [cytosol] + Phosphate [cytosol] | several | 3.6.3.21 | k141_32_43 or k141_37_14 or k141_97_56 | -
Arsenite transporter via sodium antiport (periplasm) | Arsenite [cytosol] + Sodium [periplasm] -> Arsenite [periplasm] + Sodium [cytosol] | several | - | k141_66_94 | -
L-aspartate transport via ABC system (periplasm) | L-Aspartate [periplasm] + ATP [cytosol] + H2O [cytosol] -> ADP [cytosol] + L-Aspartate [cytosol] + H+ [cytosol] + Phosphate [cytosol] | several | 3.6.3.21 | k141_32_135 or k141_50_113 or k141_97_56 | -
L-aspartate uptake via facillitated diffusion | L-Aspartate [periplasm] <-> L-Aspartate [cytosol] | several | - | k141_71_23 | -
Succinate:aspartate antiporter (periplasm) | L-Aspartate [periplasm] + Succinate [cytosol] <-> L-Aspartate [cytosol] + Succinate [periplasm] | several | - | k141_52_7 | -
Succinate transport via diffusion in (periplasm) | Succinate [periplasm] <-> Succinate [cytosol] | several | - | k141_71_23 | -
Succinate:fumarate antiporter (periplasm) | Fumarate [periplasm] + Succinate [cytosol] <-> Fumarate [cytosol] + Succinate [periplasm] | several | - | k141_52_7 | -
Fumarate transport via diffusion in (periplasm) | Fumarate [periplasm] <-> Fumarate [cytosol] | several | - | k141_71_23 | -
Succintate transport via proton symport (3 H) (periplasm) | 3 H+ [periplasm] + Succinate [periplasm] -> 3 H+ [cytosol] + Succinate [cytosol] | several | - | k141_52_7 | -
Succinate:malate antiporter (periplasm) | L-Malate [periplasm] + Succinate [cytosol] <-> L-Malate [cytosol] + Succinate [periplasm] | several | - | k141_52_7 | -
Succinate:D-tartrate antiporter (periplasm) | Succinate [cytosol] + D-tartrate [periplasm] <-> Succinate [periplasm] + D-tartrate [cytosol] | several | - | k141_52_7 | -
D Tartrate facilitated transport periplasm | D-tartrate [periplasm] <-> D-tartrate [cytosol] | several | - | k141_57_3 | -
L-asparate transport via proton symport (3 H) (periplasm) | L-Aspartate [periplasm] + 3 H+ [periplasm] -> L-Aspartate [cytosol] + 3 H+ [cytosol] | several | - | k141_52_7 | -
L-aspartate transport in via proton symport (periplasm) | L-Aspartate [periplasm] + H+ [periplasm] -> L-Aspartate [cytosol] + H+ [cytosol] | several | - | k141_5_50 | -
Bicarbonate transport via ABC system (periplasm) | ATP [cytosol] + H2O [cytosol] + Bicarbonate [periplasm] -> ADP [cytosol] + H+ [cytosol] + Bicarbonate [cytosol] + Phosphate [cytosol] | several | - | k141_22_197 and k141_42_32 | -
Calcium transport via ABC system (periplasm) | ATP [cytosol] + Calcium [periplasm] + H2O [cytosol] -> ADP [cytosol] + Calcium [cytosol] + H+ [cytosol] + Phosphate [cytosol] | several | 3.6.3.8 | k141_22_283 or k141_53_26 | -
L-Cysteinylglycine (Cys-Gly) transport via ABC system (periplasm) | ATP [cytosol] + Cys Gly [periplasm] + H2O [cytosol] -> ADP [cytosol] + Cys Gly [cytosol] + H+ [cytosol] + Phosphate [cytosol] | several | - | k141_22_197 | -
Choline transport via ABC system (periplasm) | ATP [cytosol] + Choline [periplasm] + H2O [cytosol] -> ADP [cytosol] + Choline [cytosol] + H+ [cytosol] + Phosphate [cytosol] | several | - | k141_122_5 or (k141_122_5 and k141_122_6) | -
Chloramphenicol transport via diffusion  periplasm to cytosol | Chloramphenicol [periplasm] -> Chloramphenicol [cytosol] | several | - | - | -
CO2 transporter via diffusion (periplasm) | CO2 [periplasm] <-> CO2 [cytosol] | several | - | none (spontaneous) | -
L-carnitine transport via ABC system (periplasm) | ATP [cytosol] + L-Carnitine [periplasm] + H2O [cytosol] -> ADP [cytosol] + L-Carnitine [cytosol] + H+ [cytosol] + Phosphate [cytosol] | several | - | k141_122_5 or (k141_122_5 and k141_122_6) or (k141_122_5 and k141_122_6 and k141_122_7) | -
Crotonobetaine transport via ABC system (periplasm) | ATP [cytosol] + Crotonobetaine [periplasm] + H2O [cytosol] -> ADP [cytosol] + Crotonobetaine [cytosol] + H+ [cytosol] + Phosphate [cytosol] | several | - | (k141_122_5 and k141_122_6) or (k141_122_5 and k141_122_6 and k141_122_7) | -
Cronobetaine outward transport (H+ antiport) | Crotonobetaine [periplasm] + H+ [periplasm] <-> Crotonobetaine [cytosol] + H+ [cytosol] | several | - | - | -
Copper transport via ABC system (periplasm) | ATP [cytosol] + Copper [periplasm] + H2O [cytosol] -> ADP [cytosol] + Copper [cytosol] + H+ [cytosol] + Phosphate [cytosol] | several | 3.6.3.4 | k141_36_9 or k141_5_139 | -
Cytidine transport in via proton symport (periplasm) | Cytidine [periplasm] + H+ [periplasm] -> Cytidine [cytosol] + H+ [cytosol] | several | - | k141_108_55 | -
Co transport via diffusion (periplasm to cytosol) | Carbon monoxide [periplasm] <-> Carbon monoxide [cytosol] | several | - | none (spontaneous) | -
Deoxyadenosine transport in via proton symport (periplasm) | Deoxyadenosine [periplasm] + H+ [periplasm] -> Deoxyadenosine [cytosol] + H+ [cytosol] | several | - | k141_108_55 | -
D-alanine transport via ABC peptide transporter | D-Alanine [periplasm] + ATP [cytosol] + H2O [cytosol] -> ADP [cytosol] + D-Alanine [cytosol] + H+ [cytosol] + Phosphate [cytosol] | several | - | - | -
Deoxycytidine transport in via proton symport (periplasm) | Deoxycytidine [periplasm] + H+ [periplasm] -> Deoxycytidine [cytosol] + H+ [cytosol] | several | - | k141_108_55 | -
Deoxyguanosine transport in via proton symport (periplasm) | Deoxyguanosine [periplasm] + H+ [periplasm] -> Deoxyguanosine [cytosol] + H+ [cytosol] | several | - | k141_108_55 | -
Deoxyinosine transport in via proton symport (periplasm) | Deoxyinosine [periplasm] + H+ [periplasm] -> Deoxyinosine [cytosol] + H+ [cytosol] | several | - | k141_108_55 | -
Deoxy D ribose transport via proton symport periplasm | Deoxyribose [periplasm] + H+ [periplasm] -> Deoxyribose [cytosol] + H+ [cytosol] | several | - | k141_1_31 | -
Deoxyuridine transport in via proton symport (periplasm) | Deoxyuridine [periplasm] + H+ [periplasm] -> Deoxyuridine [cytosol] + H+ [cytosol] | several | - | k141_108_55 | -
1-deoxy-d-xyluose transport | 1-deoxy-D-xylulose [periplasm] + H+ [periplasm] -> 1-deoxy-D-xylulose [cytosol] + H+ [cytosol] | several | - | - | -
D-lactate transport via proton symport (periplasm) | H+ [periplasm] + D-Lactate [periplasm] -> H+ [cytosol] + D-Lactate [cytosol] | several | - | k141_32_57 | -
Fatty-acid--CoA ligase (pentanoate / valerate transport via vectoral Co-A coupling) | ATP [cytosol] + CoA [cytosol] + H+ [periplasm] + Pentanoate [periplasm] -> AMP [cytosol] + H+ [cytosol] + Diphosphate [cytosol] + Pentanoyl-CoA [cytosol] | several | - | k141_104_23 or k141_14_76 | -
Formaldehyde transport via diffusion (periplasm) | Formaldehyde [periplasm] <-> Formaldehyde [cytosol] | several | - | none (spontaneous) | -
Iron (III) transport via ABC system (GTP) (periplasm) | Iron (Fe3+) [periplasm] + GTP [cytosol] + H2O [cytosol] -> Iron (Fe3+) [cytosol] + GDP [cytosol] + H+ [cytosol] + Phosphate [cytosol] | several | - | k141_42_199 | -
Enterochelin transport2 via ABC system periplasm | ATP [cytosol] + Enterochelin [cytosol] + H2O [cytosol] -> ADP [cytosol] + Enterochelin [periplasm] + H+ [cytosol] + Phosphate [cytosol] | several | - | k141_120_32 | -
Fructose transport via PEP:Pyr PTS (f6p generating) (periplasm) | D-Fructose [periplasm] + Phosphoenolpyruvate [cytosol] -> D-Fructose 6-phosphate [cytosol] + Pyruvate [cytosol] | several | - | k141_95_42 | -
D-fructose transport via PEP:Pyr PTS (periplasm) | D-Fructose [periplasm] + Phosphoenolpyruvate [cytosol] -> D-Fructose 1-phosphate [cytosol] + Pyruvate [cytosol] | several | - | k141_95_42 | -
L-fucose transport via proton symport (periplasm) | L-Fucose [periplasm] + H+ [periplasm] -> L-Fucose [cytosol] + H+ [cytosol] | several | - | k141_85_115 | -
Fumarate transport via proton symport (3 H) (periplasm) | Fumarate [periplasm] + 3 H+ [periplasm] -> Fumarate [cytosol] + 3 H+ [cytosol] | several | - | k141_52_7 | -
Sn-glycerol-3-phosphoglycerol transport via ABC system (periplasm) | ATP [cytosol] + Glycerophosphoglycerol [periplasm] + H2O [cytosol] -> ADP [cytosol] + Glycerophosphoglycerol [cytosol] + H+ [cytosol] + Phosphate [cytosol] | several | - | - | -
D-galactarte transport via proton symport, reversible (periplasm) | D-Galactarate [periplasm] + H+ [periplasm] -> D-Galactarate [cytosol] + H+ [cytosol] | several | - | k141_87_156 or k141_87_68 | -
D-galactose transport via ABC system (periplasm) | ATP [cytosol] + D-Galactose [periplasm] + H2O [cytosol] -> ADP [cytosol] + D-Galactose [cytosol] + H+ [cytosol] + Phosphate [cytosol] | several | 3.6.3.17 | k141_57_27 | -
D-galactose transport in via proton symport (periplasm) | D-Galactose [periplasm] + H+ [periplasm] -> D-Galactose [cytosol] + H+ [cytosol] | several | - | k141_108_119 or k141_85_104 | -
D-glucuronate transport via proton symport, reversible (periplasm) | D-Glucuronate [periplasm] + H+ [periplasm] -> D-Glucuronate [cytosol] + H+ [cytosol] | several | - | k141_125_36 | -
D-glucose transport via PEP:Pyr PTS (periplasm) | D-Glucose [periplasm] + Phosphoenolpyruvate [cytosol] -> D-Glucose 6-phosphate [cytosol] + Pyruvate [cytosol] | several | - | k141_95_42 | -
D-glucose transport in via proton symport (periplasm) | D-Glucose [periplasm] + H+ [periplasm] -> D-Glucose [cytosol] + H+ [cytosol] | several | - | k141_108_119 or k141_66_103 or k141_85_104 | -
L-glutamine transport via ABC system (periplasm) | ATP [cytosol] + L-Glutamine [periplasm] + H2O [cytosol] -> ADP [cytosol] + L-Glutamine [cytosol] + H+ [cytosol] + Phosphate [cytosol] | several | 3.6.3.21 | k141_85_137 | -
4-aminobutyrate/glutamate antiport (periplasm) | 4-Aminobutanoate [cytosol] + L-Glutamate [periplasm] <-> 4-Aminobutanoate [periplasm] + L-Glutamate [cytosol] | several | - | k141_53_58 | -
L-glutamate transport via ABC system (periplasm) | ATP [cytosol] + L-Glutamate [periplasm] + H2O [cytosol] -> ADP [cytosol] + L-Glutamate [cytosol] + H+ [cytosol] + Phosphate [cytosol] | several | 3.6.3.21 | k141_32_135 or k141_50_113 or k141_97_56 | -
L-glutamate transport via proton symport, reversible (periplasm) | L-Glutamate [periplasm] + H+ [periplasm] -> L-Glutamate [cytosol] + H+ [cytosol] | several | - | k141_5_50 | -
Glyceraldehyde facilitated diffusion (periplasm) | D-Glyceraldehyde [periplasm] <-> D-Glyceraldehyde [cytosol] | several | - | k141_87_166 | -
Glycolate transport via proton symport, reversible (periplasm) | Glycolate [periplasm] + H+ [periplasm] -> Glycolate [cytosol] + H+ [cytosol] | several | - | k141_32_57 | -
Glycerol transport via channel (periplasm) | Glycerol [cytosol] <-> Glycerol [periplasm] | several | - | k141_87_166 (can also be spontaneous) | -
Guanosine transport in via proton symport (periplasm) | Guanosine [periplasm] + H+ [periplasm] -> Guanosine [cytosol] + H+ [cytosol] | several | - | k141_108_55 | -
Guanine transport in via proton symport (periplasm) | Guanine [periplasm] + H+ [periplasm] -> Guanine [cytosol] + H+ [cytosol] | several | - | k141_14_26 | -
Guanine transport via diffusion (periplasm) | Guanine [periplasm] <-> Guanine [cytosol] | several | - | k141_14_26 | -
H2O transport via diffusion (periplasm) | H2O [periplasm] <-> H2O [cytosol] | several | - | k141_87_166 (can also be spontaneous) | -
Hydrogen transport diffusion (periplasm) | Hydrogen [periplasm] <-> Hydrogen [cytosol] | several | - | (k141_87_140 and k141_87_142) (can also be spontaneous) | -
Mercury  Hg2  transport via diffusion  periplasm to cytoplasm | Mercury charged 2 [periplasm] -> Mercury charged 2 [cytosol] | several | - | - | -
L-histidine transport via ABC system (periplasm) | ATP [cytosol] + H2O [cytosol] + L-Histidine [periplasm] -> ADP [cytosol] + H+ [cytosol] + L-Histidine [cytosol] + Phosphate [cytosol] | several | 3.6.3.21 | k141_5_33 or k141_97_56 | -
L-isoleucine transport via ABC system (periplasm) | ATP [cytosol] + H2O [cytosol] + L-Isoleucine [periplasm] -> ADP [cytosol] + H+ [cytosol] + L-Isoleucine [cytosol] + Phosphate [cytosol] | several | - | k141_50_115 or k141_97_56 or (k141_50_115 and k141_57_27) or (k141_50_115 and k141_5_33) | -
Indole transport via proton symport, irreversible (periplasm) | H+ [periplasm] + Indole [periplasm] -> H+ [cytosol] + Indole [cytosol] | several | - | k141_120_79 or (k141_120_79 and k141_37_23) | -
Inosine transport in via proton symport (periplasm) | H+ [periplasm] + Inosine [periplasm] -> H+ [cytosol] + Inosine [cytosol] | several | - | k141_108_55 | -
L-alanyl-D-glutamate transport in via proton symport (periplasm) | L-alanine-D-glutamate [periplasm] + H+ [periplasm] -> L-alanine-D-glutamate [cytosol] + H+ [cytosol] | several | - | k141_108_109 | -
L-alanyl-L-glutamate transport in via proton symport (periplasm) | L-alanine-L-glutamate [periplasm] + H+ [periplasm] -> L-alanine-L-glutamate [cytosol] + H+ [cytosol] | several | - | k141_108_109 | -
Lactose transport via proton aniport (periplasm) | H+ [periplasm] + Lactose [cytosol] -> H+ [cytosol] + Lactose [periplasm] | several | - | k141_71_62 | -
L-leucine transport via ABC system (periplasm) | ATP [cytosol] + H2O [cytosol] + L-Leucine [periplasm] -> ADP [cytosol] + H+ [cytosol] + L-Leucine [cytosol] + Phosphate [cytosol] | several | - | k141_50_115 or k141_5_33 or k141_97_56 or (k141_50_115 and k141_57_27) or (k141_50_115 and k141_5_33) | -
L-Lyxose transport via proton symport (periplasm) | H+ [periplasm] + L-Lyxose [periplasm] -> H+ [cytosol] + L-Lyxose [cytosol] | several | - | k141_14_87 | -
L-lactate reversible transport via proton symport (periplasm) | H+ [periplasm] + L-Lactate [periplasm] -> H+ [cytosol] + L-Lactate [cytosol] | several | - | k141_32_57 | -
Maltohexaose transport via ABC system (periplasm) | ATP [cytosol] + H2O [cytosol] + Maltohexaose [periplasm] -> ADP [cytosol] + H+ [cytosol] + Maltohexaose [cytosol] + Phosphate [cytosol] | several | - | k141_32_30 or k141_83_15 | -
Maltose transport via ABC system (periplasm) | ATP [cytosol] + H2O [cytosol] + Maltose [periplasm] -> ADP [cytosol] + H+ [cytosol] + Maltose [cytosol] + Phosphate [cytosol] | several | 3.6.3.19 | k141_32_30 or k141_83_15 | -
Maltose transport via PEP:Pyr PTS (periplasm) | Maltose [periplasm] + Phosphoenolpyruvate [cytosol] -> Maltose 6'-phosphate [cytosol] + Pyruvate [cytosol] | several | - | k141_95_42 | -
Malate transport via proton symport (3 H) (periplasm) | 3 H+ [periplasm] + L-Malate [periplasm] -> 3 H+ [cytosol] + L-Malate [cytosol] | several | - | k141_52_7 | -
D-mannose transport via PEP:Pyr PTS (periplasm) | D-Mannose [periplasm] + Phosphoenolpyruvate [cytosol] -> D-Mannose 6-phosphate [cytosol] + Pyruvate [cytosol] | several | - | k141_95_42 | -
Methanol reversible transport via diffusion (periplasm) | Methanol [periplasm] <-> Methanol [cytosol] | several | - | none (spontaneous) | -
L-methionine transport via ABC system (periplasm) | ATP [cytosol] + H2O [cytosol] + L-Methionine [periplasm] -> ADP [cytosol] + H+ [cytosol] + L-Methionine [cytosol] + Phosphate [cytosol] | several | - | k141_58_114 or k141_97_56 or (k141_1_17 and k141_58_114) or (k141_1_18 and k141_58_114) | -
Magnesium transport in via proton symport (periplasm) | H+ [periplasm] + Magnesium [periplasm] -> H+ [cytosol] + Magnesium [cytosol] | several | - | k141_30_19 | -
Passive diffusion | M-Xylene [periplasm] <-> M-Xylene [cytosol] | several | - | - | -
Nitrogen exchange, diffusion (periplasm) | Nitrogen [periplasm] <-> Nitrogen [cytosol] | several | - | - | -
Ammonia transport out via proton antiport | H+ [periplasm] + Ammonium [cytosol] -> H+ [cytosol] + Ammonium [periplasm] | several | - | k141_58_123 | -
Nitrate transport via ABC system (periplasm) | ATP [cytosol] + H2O [cytosol] + Nitrate [periplasm] -> ADP [cytosol] + H+ [cytosol] + Nitrate [cytosol] + Phosphate [cytosol] | several | 3.6.3.26 | k141_22_197 | -
Nitrate transport in via proton symport (periplasm) | H+ [periplasm] + Nitrate [periplasm] -> H+ [cytosol] + Nitrate [cytosol] | several | - | k141_125_36 | -
Ornithine transport via ABC system (periplasm) | ATP [cytosol] + H2O [cytosol] + Ornithine [periplasm] -> ADP [cytosol] + H+ [cytosol] + Ornithine [cytosol] + Phosphate [cytosol] | several | 3.6.3.21 | k141_120_11 | -
Phosphatidate transport via ABC system (n-C12:0, periplasm) | ATP [cytosol] + H2O [cytosol] + 1,2-didodecanoyl-sn-glycerol 3-phosphate [cytosol] -> ADP [cytosol] + H+ [cytosol] + 1,2-didodecanoyl-sn-glycerol 3-phosphate [periplasm] + Phosphate [cytosol] | several | - | k141_120_32 | -